1407463.3 (emmamglass/PATHGENN): Terpenoid backbone biosynthesis
Organism: Helicobacter pylori BM012S
10 reactions and 9 genes.
The model file names no subsystems; reactions are grouped by the subsystem or pathway that their identifiers have in BiGG, VMH, KEGG or MetaCyc, so a group may be only a fragment of its pathway.
The model names genes by KEGG entries, such as heb:U063_0557. These are probably homologs, not this organism's own genes.

1. 1-Deoxy-D-xylulose-5-phosphate isomeroreductase (rxn19646_c), EC 1.1.1.267
   2-C-methyl-D-erythritol4-phosphate + NADP <=> 1-deoxy-D-xylulose5-phosphate + NADPH + H+  (cytosol)
   Genes: heb:U063_0557

2. 2-C-methyl-D-erythritol 2,4-cyclodiphosphate synthase (rxn28646_c), EC 4.6.1.12
   2-C-methyl-D-erythritol2-4-cyclodiphosphate + CMP => 2-phospho-4--cytidine5-diphospho-2-C-methyl-D-erythritol  (cytosol)
   Genes: heb:U063_1224

3. Cdp-Me Kinase (rxn27525_c), EC 2.7.1.148
   4--cytidine5-diphospho-2-C-methyl-D-erythritol + ATP <=> ADP + H+ + 2-phospho-4--cytidine5-diphospho-2-C-methyl-D-erythritol  (cytosol)
   Genes: heb:U063_1464

4. (E)-4-hydroxy-3-methylbut-2-en-1-yl-diphosphate:oxidized ferredoxin (rxn32619_c), EC 1.17.7.1
   2 H+ + 2-C-methyl-D-erythritol2-4-cyclodiphosphate + 2 Reducedferredoxin <=> H2O + 1-Hydroxy-2-methyl-2-butenyl 4-diphosphate + 2 Oxidizedferredoxin  (cytosol)
   Genes: heb:U063_0929

5. (E)-4-hydroxy-3-methylbut-2-en-1-yl diphosphate reductase (rxn26481_c), EC 1.17.1.2
   NADH + 1-Hydroxy-2-methyl-2-butenyl 4-diphosphate + H+ => NAD + DMAPP + H2O  (cytosol)
   Genes: piv:NCTC13079_00754 or heb:U063_1366

6. (2E,6E)-farnesyl diphosphate synthetase (rxn38135_c), EC 2.5.1.1
   Isopentenyldiphosphate + DMAPP => PPi + H+ + Geranyldiphosphate  (cytosol)
   Genes: heb:U063_0747

7. (2E,6E)-farnesyl diphosphate synthase (rxn38104_c), EC 2.5.1.10
   Geranyldiphosphate + Isopentenyldiphosphate => PPi + H+ + Farnesyldiphosphate  (cytosol)
   Genes: heb:U063_0747

8. (2E,6E)-Farnesyl-Diphosphate:Isopentenyl-Diphosphate Farnesyltranstransferase (Adding 5 Isopentenyl Units) (rxn09037_c), EC 2.5.1.90
   Farnesyldiphosphate + 5 Isopentenyldiphosphate => Farnesylfarnesylgeraniol + 5 PPi + 5 H+  (cytosol)
   Genes: heb:U063_0582

9. (E)-4-hydroxy-3-methylbut-2-en-1-yl diphosphate reductase (rxn19956_c), EC 1.17.1.2
   NADPH + H+ + 1-Hydroxy-2-methyl-2-butenyl 4-diphosphate => NADP + Isopentenyldiphosphate + H2O  (cytosol)
   Genes: piv:NCTC13079_00754 or heb:U063_1366

10. Di-Trans,Poly-Cis-Decaprenyl-Diphosphate:Isopentenyl-Diphosphate (rxn32376_c), EC 2.5.1.31
   trans,trans,cis-Geranylgeranyl diphosphate + 7 Isopentenyldiphosphate => 7 PPi + 7 H+ + Bactoprenyl diphosphate  (cytosol)
   Genes: heb:U063_0126

Genes: piv:NCTC13079_00754, heb:U063_1366, heb:U063_0557, heb:U063_1224, heb:U063_1464, heb:U063_0582, heb:U063_0929, heb:U063_0747, heb:U063_0126